2702.169 (emmamglass/bacterialvaginosis_interactions): Nitrogen metabolism
Organism: Gardnerella vaginalis
3 reactions and 5 genes.
The model file names no subsystems; reactions are grouped by the subsystem or pathway that their identifiers have in BiGG, VMH, KEGG or MetaCyc, so a group may be only a fragment of its pathway.
Gene identifiers with a prefix, such as mah:MEALZ_2286, appear to be sequence matches in KEGG and can belong to other species.

1. ammonium-hydroxide:NADP+ oxidoreductase, EC 1.7.1.4
   Nitrite + 3 NADH + 4 H+ -> NH4OH + H2O + 3 NAD  (cytosol)
   Genes: mah:MEALZ_2286

2. ATP:carbamate phosphotransferase, EC 2.7.2.2
   Carbamate + ATP <-> ADP + Carbamoylphosphate  (cytosol)
   Genes: haxi:HAALTHF_04080n or gvh:HMPREF9231_0807 or gvg:HMPREF0421_20758

3. reduced ferredoxin:dinitrogen oxidoreductase (ATP-hydrolysing), EC 1.18.6.1
   N2 + 16 H2O + 16 ATP + 8 Reducedferredoxin <-> H2 + 16 ADP + 16 Phosphate + 2 NH3 + 6 H+ + 8 Oxidizedferredoxin  (cytosol)
   Genes: cyp:PCC8801_1785

Genes: mah:MEALZ_2286, haxi:HAALTHF_04080n, gvh:HMPREF9231_0807, gvg:HMPREF0421_20758, cyp:PCC8801_1785